Pentose and glucuronate interconversions in Enterococcus durans FB129 CNAB 4
Subsystem of AGORA2 Enterococcus durans FB129 CNAB 4, a genome-scale metabolic model of Enterococcus durans FB129 CNAB 4, version 2.01. It holds 11 reactions and 12 genes.

- L-arabinitol + Nicotinamide adenine dinucleotide phosphate ⇌ L-arabinose + proton + Nicotinamide adenine dinucleotide phosphate - reduced in the cytosol. L-arabinitol:NADP oxidoreductase (EC 1.1.1.21), encoded by HMPREF9307_RS04775.
- L-arabinose ⇌ L-Ribulose in the cytosol. L-arabinose isomerase (EC 5.3.1.4), encoded by HMPREF9307_RS07065.
- D-glucuronate ⇌ D-Fructuronate in the cytosol. glucuronate isomerase (D-glucuronate) (EC 5.3.1.12), encoded by HMPREF9307_RS14140.
- D-Mannonate + Nicotinamide adenine dinucleotide ⇌ D-Fructuronate + proton + Nicotinamide adenine dinucleotide - reduced in the cytosol. Mannonate oxidoreductase (EC 1.1.1.57), encoded by HMPREF9307_RS08025.
- D-Galacturonate ⇌ D-Tagaturonate in the cytosol. glucuronate isomerase (D-galacturonate) (EC 5.3.1.12), encoded by HMPREF9307_RS14140.
- D-Altronate + Nicotinamide adenine dinucleotide ⇌ proton + Nicotinamide adenine dinucleotide - reduced + D-Tagaturonate in the cytosol. tagaturonate reductase (EC 1.1.1.58), encoded by HMPREF9307_RS14130.
- D-Mannonate → 2-Dehydro-3-deoxy-D-gluconate + Water in the cytosol. D-mannonate hydrolyase (EC 4.2.1.8), encoded by HMPREF9307_RS08020 or HMPREF9307_RS08255.
- 2-Dehydro-3-deoxy-D-gluconate + ATP → 2-Dehydro-3-deoxy-D-gluconate 6-phosphate + ADP + proton in the cytosol. 2-dehydro-3-deoxygluconokinase (EC 2.7.1.178, 2.7.1.45), encoded by HMPREF9307_RS12710.
- L-Ribulose 5-phosphate ⇌ L-Xylulose 5-phosphate in the cytosol. L-ribulose-5-phosphate 3-epimerase (EC 5.1.3.22, 5.-.-.-), encoded by 883162.3.2390_38.peg.
- L-Ribulose 5-phosphate ⇌ D-xylulose 5-phosphate(2-) in the cytosol. L-ribulose-phosphate 4-epimerase (EC 5.1.3.4), encoded by HMPREF9307_RS05060 or HMPREF9307_RS07070.
- ATP + L-xylulose ⇌ ADP + proton + L-Xylulose 1-phosphate in the cytosol. Rhamnulokinase (EC 2.7.1.5), encoded by HMPREF9307_RS12675.